Taurine and hypotaurine metabolism in Lactiplantibacillus plantarum
Subsystem of Lactobacillus plantarum 90sk (Tjmoutinho/Lactobacillus), a genome-scale metabolic model of Lactiplantibacillus plantarum. It holds 3 reactions and 5 genes.
The model file names no subsystems; reactions are grouped by the subsystem or pathway that their identifiers have in BiGG, VMH, KEGG or MetaCyc, so a group may be only a fragment of its pathway.

- ATP + Acetate <-> ADP + Acetylphosphate in the cytosol. ATP:acetate phosphotransferase (EC 2.7.2.1, 2.7.2.15), encoded by 1590__SBML_DOTKSBML_DOT__peg_._1161 or 1590__SBML_DOTKSBML_DOT__peg_._1521 or 1590__SBML_DOTKSBML_DOT__peg_._1603.
- Phosphate + Acetyl-CoA <-> CoA + Acetylphosphate in the cytosol. acetyl-CoA:phosphate acetyltransferase (EC 2.3.1.8), encoded by 1590__SBML_DOTKSBML_DOT__peg_._1110.
- L-Arginine + Taurine <-> Ornithine + Taurocyamine in the cytosol. L-arginine:taurine amidinotransferase (EC 2.1.4.1), encoded by 1590__SBML_DOTKSBML_DOT__peg_._1722.